One subsystem of 272634.6 (emmamglass/PATHGENN), a genome-scale metabolic model of Mycoplasmoides pneumoniae M129: 5 reactions and 6 genes.
The model file names no subsystems; reactions are grouped by the subsystem or pathway that their identifiers have in BiGG, VMH, KEGG or MetaCyc, so a group may be only a fragment of its pathway.
The model names genes by KEGG entries, such as mpn:MPN302. These are probably homologs, not this organism's own genes.

1. Phosphofructokinase, EC 2.7.1.11
   D-fructose-6-phosphate + ATP <-> D-fructose-1,6-bisphosphate + ADP + H+  (cytosol)
   Genes: mpn:MPN302

2. Fructose-Bisphosphate Aldolase, Putative, EC 4.1.2.13
   Glycerone-phosphate + Glyceraldehyde3-phosphate <-> D-fructose-1,6-bisphosphate  (cytosol)
   Genes: mpn:MPN025

3. 5,10-methylenetetrahydromethanopterin:glycine hydroxymethyltransferase, EC 2.1.2.-, 2.1.2.1
   H4MPT + L-Serine <-> 5,10-Methylenetetrahydromethanopterin + H2O + Glycine  (cytosol)
   Genes: mpn:MPN576

4. RXN-2962, EC 1.-.-.-, 1.1.1.284
   S-(Hydroxymethyl)glutathione + NAD <-> S-Formylglutathione + NADH + H+  (cytosol)
   Genes: brl:BZG35_12830

5. L-glutamate:coenzyme gamma-F420-2 (ADP-forming), EC 6.3.2.32
   Coenzyme F420 + ATP + L-Glutamate -> 5-O-({[(2S)-1-{[(1S)-1-carboxylato-4-{[(1S)-1-carboxylato-4-{[(1S)-1,3-dicarboxylatopropyl]amino}-4-oxobutyl]amino}-4-oxobutyl]amino}-1-oxopropan-2-yl]oxy}phosphinato)-1-deoxy-1-(8-hydroxy-2,4-dioxo-2H-pyrimido[4,5-b]quinolin-3-id-10(4H)-yl)-D-ribitol + ADP + Phosphate + H+  (cytosol)
   Genes: anr:Ana3638_16390 or pbut:DTO10_04465

Genes: mpn:MPN302, mpn:MPN576, brl:BZG35_12830, anr:Ana3638_16390, pbut:DTO10_04465, mpn:MPN025

Subsystem: Methane metabolism